One subsystem of SRR9274899.asm1 (Gibbons-Lab/2021_microbiome_course_data), a genome-scale metabolic model of an organism or community that the file does not name: 8 reactions and 2 genes.
The model file names no subsystems; reactions are grouped by the subsystem or pathway that their identifiers have in BiGG, VMH, KEGG or MetaCyc, so a group may be only a fragment of its pathway.

- H2O + NADH → (R)-NADHX in the cytosol. NADH hydratase, encoded by k141_17_84 (can also be spontaneous).
- Adenosine 5'-(3-{5-[(2S)-5-carbamoyl-2-hydroxy-3,4-dihydropyridin-1-yl]-5-deoxy-?-D-ribofuranosyl} dihydrogen diphosphate) ⇌ (R)-NADHX in the cytosol. NADHX epimerase, encoded by k141_40_26.
- H2O + NADH → Adenosine 5'-(3-{5-[(2S)-5-carbamoyl-2-hydroxy-3,4-dihydropyridin-1-yl]-5-deoxy-?-D-ribofuranosyl} dihydrogen diphosphate) in the cytosol. NADH hydratase, encoded by k141_17_84 (can also be spontaneous).
- ADP + Adenosine 5'-(3-{5-[(2S)-5-carbamoyl-2-hydroxy-3,4-dihydropyridin-1-yl]-5-deoxy-?-D-ribofuranosyl} dihydrogen diphosphate) → AMP + H+ + NADH + Phosphate in the cytosol. NADHX dehydratase, encoded by k141_40_26.
- H2O + NADPH → (R)-NADPHX in the cytosol. NADPH hydratase, encoded by k141_17_84 (can also be spontaneous).
- (R)-NADPHX ⇌ (S)-NADPHX in the cytosol. NADPHX epimerase, encoded by k141_40_26.
- ADP + (S)-NADPHX → AMP + H+ + NADPH + Phosphate in the cytosol. NADPHX dehydratase, encoded by k141_40_26.
- H2O + NADPH → (S)-NADPHX in the cytosol. NADPH hydratase, encoded by k141_17_84 (can also be spontaneous).

Subsystem: Metabolite Repair